One subsystem of 21025 (SBRG/Pseudomonas_putida_GEMs), a genome-scale metabolic model of an organism or community that the file does not name: 39 reactions and 49 genes.
The model file names no subsystems; reactions are grouped by the subsystem or pathway that their identifiers have in BiGG, VMH, KEGG or MetaCyc, so a group may be only a fragment of its pathway.

1. acetylornithine deacetylase, EC 3.5.1.16
   N2-Acetyl-L-ornithine + H2O → Acetate + Ornithine  (cytosol)
   Genes: PP_1346 or 12633_03096 or 12633_05311

2. ornithine carbamoyltransferase irreversible, EC 2.1.3.3
   Carbamoyl phosphate + Ornithine → L-Citrulline + H+ + Phosphate  (cytosol)
   Genes: PP_1079 and PP_1000

3. argininosuccinate synthase, EC 6.3.4.5
   L-Aspartate + ATP + L-Citrulline → AMP + N(omega)-(L-Arginino)succinate + H+ + Diphosphate  (cytosol)
   Genes: PP_1088

4. argininosuccinate lyase, EC 4.3.2.1
   N(omega)-(L-Arginino)succinate ⇌ L-Arginine + Fumarate  (cytosol)
   Genes: PP_0184 or 12633_00184

5. arginine decarboxylase, EC 4.1.1.19
   L-Arginine + H+ → Agmatine + CO2  (cytosol)
   Genes: PP_0567

6. agmatinase, EC 3.5.3.11
   Agmatine + H2O → Putrescine + Urea  (cytosol)
   Genes: 12633_01734

7. Putrescine Transaminase, EC 2.6.1.29
   2-Oxoglutarate + Putrescine → 4-Aminobutanal + L-Glutamate  (cytosol)
   Genes: PP_5182

8. Aminobutyraldehyde dehydrogenase, EC 1.2.1.19
   4-Aminobutanal + H2O + Nicotinamide adenine dinucleotide → 4-Aminobutanoate + 2 H+ + Nicotinamide adenine dinucleotide - reduced  (cytosol)
   Genes: PP_5278 or 12633_01107

9. 4 aminobutyrate transaminase, EC 2.6.1.19
   4-Aminobutanoate + 2-Oxoglutarate → L-Glutamate + Succinic semialdehyde  (cytosol)
   Genes: PP_0214 or PP_4108

10. N acetylglutamate synthase, EC 2.3.1.1
   Acetyl-CoA + L-Glutamate → N-Acetyl-L-glutamate + Coenzyme A + H+  (cytosol)
   Genes: PP_5185

11. acetylglutamate kinase, EC 2.7.2.8
   N-Acetyl-L-glutamate + ATP → N-Acetyl-L-glutamyl 5-phosphate + ADP  (cytosol)
   Genes: PP_5289

12. N acetyl g glutamyl phosphate reductase, EC 1.2.1.38
   N-Acetyl-L-glutamate 5-semialdehyde + Nicotinamide adenine dinucleotide phosphate + Phosphate ⇌ N-Acetyl-L-glutamyl 5-phosphate + H+ + Nicotinamide adenine dinucleotide phosphate - reduced  (cytosol)
   Genes: PP_0432 or 12633_03161

13. acetylornithine transaminase, EC 2.6.1.11
   N2-Acetyl-L-ornithine + 2-Oxoglutarate ⇌ N-Acetyl-L-glutamate 5-semialdehyde + L-Glutamate  (cytosol)
   Genes: PP_4481 or 31800_01544 or 12633_00407 or 12633_04722

14. glutamate 5 kinase, EC 2.7.2.11
   ATP + L-Glutamate → ADP + L-Glutamate 5-phosphate  (cytosol)
   Genes: PP_0691

15. glutamate 5 semialdehyde dehydrogenase, EC 1.2.1.41
   L-Glutamate 5-phosphate + H+ + Nicotinamide adenine dinucleotide phosphate - reduced → L-Glutamate 5-semialdehyde + Nicotinamide adenine dinucleotide phosphate + Phosphate  (cytosol)
   Genes: 12633_04930

16. L glutamate 5 semialdehyde dehydratase spontaneous
   L-Glutamate 5-semialdehyde → 1-Pyrroline-5-carboxylate + H2O + H+  (cytosol)
   Genes: PP_s0001

17. pyrroline 5 carboxylate reductase, EC 1.5.1.2
   1-Pyrroline-5-carboxylate + 2 H+ + Nicotinamide adenine dinucleotide phosphate - reduced → Nicotinamide adenine dinucleotide phosphate + L-Proline  (cytosol)
   Genes: PP_5095

18. Proline oxidase  L proline  NAD, EC 1.5.1.2, 1.5.99.8
   Nicotinamide adenine dinucleotide + L-Proline → 1-Pyrroline-5-carboxylate + 2 H+ + Nicotinamide adenine dinucleotide - reduced  (cytosol)
   Genes: 12633_05065

19. 1 pyrroline 5 carboxylate dehydrogenase, EC 1.5.1.12
   1-Pyrroline-5-carboxylate + 2 H2O + Nicotinamide adenine dinucleotide → L-Glutamate + H+ + Nicotinamide adenine dinucleotide - reduced  (cytosol)
   Genes: putA

20. 2 keto 4 methylthiobutyrate transamination, EC 2.6.1.5, 2.6.1.57
   2-keto-4-methylthiobutyrate + L-Glutamate → 2-Oxoglutarate + L-Methionine  (cytosol)
   Genes: PP_3590 or PP_1972

21. Succinylornithine transaminase, EC 2.6.1.81
   2-Oxoglutarate + N2-Succinyl-L-ornithine → L-Glutamate + N2-Succinyl-L-glutamate 5-semialdehyde  (cytosol)
   Genes: PP_4481

22. Proline dehydrogenase, EC 1.5.99.8
   Flavin adenine dinucleotide oxidized + L-Proline → 1-Pyrroline-5-carboxylate + Flavin adenine dinucleotide reduced + H+  (cytosol)
   Genes: putA

23. succinate semialdehyde dehydrogenase NAD, EC 1.2.1.24
   H2O + Nicotinamide adenine dinucleotide + Succinic semialdehyde → 2 H+ + Nicotinamide adenine dinucleotide - reduced + Succinate  (cytosol)
   Genes: PP_3151

24. succinate semialdehyde dehydrogenase NADP, EC 1.2.1.16
   H2O + Nicotinamide adenine dinucleotide phosphate + Succinic semialdehyde → 2 H+ + Nicotinamide adenine dinucleotide phosphate - reduced + Succinate  (cytosol)
   Genes: PP_0213 or PP_3151

25. Spermidine synthase, EC 2.5.1.16
   S-Adenosylmethioninamine + Putrescine → 5-Methylthioadenosine + H+ + Spermidine  (cytosol)
   Genes: 12633_00603

26. L Arginine pyruvate transaminase, EC 2.6.1.84
   L-Arginine + Pyruvate ⇌ 2-Oxoarginine + L-Alanine  (cytosol)
   Genes: PP_3721

27. Oxoarginine decarboxylase, EC 4.1.1.75
   2-Oxoarginine + H+ → CO2 + 4-Guanidinobutanal  (cytosol)
   Genes: PP_1394 or PP_3723

28. 4 Guanidinobutanoate, EC 1.2.1.54
   4-Guanidinobutanal + H2O + Nicotinamide adenine dinucleotide → 4 Guanidinobutanoate + 2 H+ + Nicotinamide adenine dinucleotide - reduced  (cytosol)
   Genes: PP_5278

29. 4 guanidinobutanoate amidinohydrolase, EC 3.5.3.7
   4 Guanidinobutanoate + H2O → 4-Aminobutanoate + Urea  (cytosol)
   Genes: PP_4523

30. Arginine succinyltransferase, EC 2.3.1.109
   L-Arginine + Succinyl-CoA → Coenzyme A + H+ + N2-Succinyl-L-arginine  (cytosol)
   Genes: 12633_04022

31. Succinylarginine dihydrolase, EC 2.6.1.69
   2 H2O + 2 H+ + N2-Succinyl-L-arginine → CO2 + 2 Ammonium + N2-Succinyl-L-ornithine  (cytosol)
   Genes: PP_4477

32. Arginine deiminase, EC 3.5.3.6
   L-Arginine + H2O → L-Citrulline + Ammonium  (cytosol)
   Genes: 12633_01023 or 12633_03262

33. ornithine carbamoyltransferase catabolic, EC 2.1.3.3
   L-Citrulline + H+ + Phosphate → Carbamoyl phosphate + Ornithine  (cytosol)
   Genes: PP_1000

34. Ornithine Decarboxylase, EC 4.1.1.17
   H+ + Ornithine → CO2 + Putrescine  (cytosol)
   Genes: PP_0864

35. aminopeptidase pro gly, EC 3.4.11.2
   H2O + L-Prolinylglycine → Glycine + L-Proline  (cytosol)
   Genes: PP_0980 or PP_2017

36. arginine decarboxylase, EC 4.1.1.19
   L-Arginine + H+ → Agmatine + CO2  (compartment p)
   Genes: PP_0567

37. carbamoyl phosphate synthase glutamine hydrolysing, EC 6.3.5.5
   2 ATP + L-Glutamine + H2O + Bicarbonate → 2 ADP + Carbamoyl phosphate + L-Glutamate + 2 H+ + Phosphate  (cytosol)
   Genes: PP_4723 and PP_4724

38. 5 methylthioribose 1 phosphate isomerase, EC 5.3.1.23
   5-Methylthio-5-deoxy-D-ribose 1-phosphate ⇌ 5-Methylthio-5-deoxy-D-ribulose 1-phosphate  (cytosol)
   Genes: PP_1766

39. Succinylglutamate desuccinylase, EC 3.5.1.96
   H2O + N2-Succinyl-L-glutamate → L-Glutamate + Succinate  (cytosol)
   Genes: 12633_04017

Subsystem: Arginine and proline metabolism